Organism: Homo sapiens
Category: Metabolic

Description
A triglyceride (TG, triacylglycerol, TAG, or triacylglyceride) is an ester derived from glycerol and three fatty acids. Triglycerides are the main constituents of body fat in humans and other animals, as well as vegetable fat. They are also present in the blood to enable the bidirectional transference of adipose fat and blood glucose from the liver, and are a major component of human skin oils. (Wikipedia) De novo biosynthesis of triglycerides is also known as the phosphatidic acid pathway, and it is mainly associated with the liver and adipose tissue. All membrane-localized enzymes are coloured dark green in the image. First, dihydroxyacetone phosphate (or glycerone phosphate) from glycolysis is used by the cytosolic enzyme glycerol-3-phosphate dehydrogenase [NAD(+)] to synthesize sn-glycerol 3-phosphate. Second, the mitochondrial outer membrane enzyme glycerol-3-phosphate acyltransferase esterifies an acyl-group to the sn-1 position of sn-glycerol 3-phosphate to form 1-acyl-sn-glycerol 3-phosphate (lysophosphatidic acid or LPA). The next three steps are localized to the endoplasmic reticulum membrane. The enzyme 1-acyl-sn-glycerol-3-phosphate acyltransferase converts LPA into phosphatidic acid (1,2-diacyl-sn-glycerol 3-phosphate) by esterifying an acyl-group to the sn-2 position of the glycerol backbone. Next, magnesium-dependent phosphatidate phosphatase catalyzes the conversion of phosphatidic acid into diacylglycerol. Last, the enzyme diacylglycerol O-acyltransferase synthesizes triacylglycerol from diacylglycerol and a fatty acyl-CoA.

Reactions and transport
1. NADH + Dihydroxyacetone phosphate + Hydrogen Ion => NAD + Glycerol 3-phosphate; enzyme: Glycerol-3-phosphate dehydrogenase [NAD(+)], cytoplasmic (GPD1)
2. Anteisopentacosanoyl-CoA + Glycerol 3-phosphate => Coenzyme A + LPA(a-25:0/0:0); enzyme: Glycerol-3-phosphate acyltransferase 1, mitochondrial (GPAM)
3. Eicosanoyl-CoA + LPA(a-25:0/0:0) => Coenzyme A + PA(a-25:0/20:0); enzyme: 1-acyl-sn-glycerol-3-phosphate acyltransferase alpha (AGPAT1)
4. Water + PA(a-25:0/20:0) => DG(a-25:0/20:0/0:0) + Phosphate; enzyme: Phosphatidate phosphatase LPIN1 (LPIN1)
5. DG(a-25:0/20:0/0:0) + Decanoyl-CoA => Coenzyme A + TG(a-25:0/20:0/10:0); enzyme: Diacylglycerol O-acyltransferase 1 (DGAT1)

Linked pathways
Glycolysis via Dihydroxyacetone phosphate

Proteins
Glycerol-3-phosphate acyltransferase 1, mitochondrial (GPAM, Q9HCL2); Glycerol-3-phosphate dehydrogenase [NAD(+)], cytoplasmic (GPD1, P21695); 1-acyl-sn-glycerol-3-phosphate acyltransferase alpha (AGPAT1, Q99943); Diacylglycerol O-acyltransferase 1 (DGAT1, O75907); Phosphatidate phosphatase LPIN1 (LPIN1, Q14693)

Metabolites
Anteisopentacosanoyl-CoA; Coenzyme A; DG(a-25:0/20:0/0:0); Decanoyl-CoA; Dihydroxyacetone phosphate; Eicosanoyl-CoA; Glycerol 3-phosphate; Hydrogen Ion; LPA(a-25:0/0:0); NAD; NADH; PA(a-25:0/20:0); Phosphate; TG(a-25:0/20:0/10:0); Water

References
PMID 18238778, PMID 21873652, PMID 16214399, PMID 8944226, PMID 24549054, PMID 7772607, PMID 14702039, PMID 17974005

Pathway: De Novo Triacylglycerol Biosynthesis TG(a-25:0/20:0/10:0) (SMP0038996, PW039900)